# Nitrogen cycle - Polaromonas naphthalenivorans
KEGG pathway pna01310
Organism: Polaromonas naphthalenivorans (Prokaryotes > Bacteria > Betaproteobacteria > Polaromonas)
Projected from a reference pathway through KEGG orthologs, so not all of it need apply to this organism.
Class: Pathway map

This map is essentially the same as map00910 Nitrogen metabolism, but an emphasis here is how chemical compounds are transformed as a biogeochemical cycle and how different microorganisms are involved in specific transformation processes represented by KEGG module M numbers. They include: nitrogen fixation of converting atmospheric nitrogen to ammonia by diazotrophs, such as Rhizobium and Klebsiella, nitrification or oxidation of ammonia to nitrite and nitrate by denitrifying bacteria, such as Nitrosospira, denitrification or reduction of nitrate ultimately to molecular nitrogen by denitrifying bacteria, such as Pseudomonas, dissimilatory nitrate reduction from nitrate to ammonia by many bacteria including Enterobacteria, and annamox or anaerobic ammonium oxidation for conversion of nitrite and ammonium ion directly to molecular nitrogen by certain Planctomycetota. In the nitrogen cycle, eukaryotes are involved only in the energy-consuming assimilatory nitrate reduction. More details of organism groups responsible for each transformation step can be viewed from Taxonomy mapping.

Assimilatory nitrate reduction, nitrate => ammonia (module M00531, complete in this genome):
Step 1: Nitrate => Nitrite. Nitrite + Acceptor + H2O <=> Nitrate + Reduced acceptor (R00798, EC 1.7.99.-). Catalysed by nitrate reductase / nitrite oxidoreductase, alpha subunit: Pnap_3761; nitrate reductase / nitrite oxidoreductase, beta subunit: Pnap_3760; assimilatory nitrate reductase catalytic subunit: Pnap_1404; nitrate reductase gamma subunit: Pnap_3758.
Step 2: Nitrite => Ammonia. Ammonia + 3 NAD+ + 2 H2O <=> Nitrite + 3 NADH + 3 H+ (R00787, EC 1.7.1.4). Catalysed by nitrite reductase [NAD(P)H] small subunit: Pnap_1405; nitrite reductase [NAD(P)H] large subunit: Pnap_1407. Alternatively: Ammonia + 3 NADP+ + 2 H2O <=> Nitrite + 3 NADPH + 3 H+ (R00789, EC 1.7.1.4). Catalysed by nitrite reductase [NAD(P)H] small subunit: Pnap_1405; nitrite reductase [NAD(P)H] large subunit: Pnap_1407.

Denitrification, nitrate => nitrogen (module M00529, partly present):
Step 1: Nitrate => Nitrite. Reaction R00798 (Pnap_3761, Pnap_3760, Pnap_1404, Pnap_3758), as in step 1 of module M00531.
Step 2: Nitrite => Nitric oxide. Nitric oxide + H2O + Ferricytochrome c <=> Nitrite + Ferrocytochrome c + H+ (R00783, EC 1.7.2.1). Catalysed by nitrite reductase (NO-forming): Pnap_1326. Alternatively: Nitric oxide + H2O + Oxidized azurin <=> Nitrite + Reduced azurin + H+ (R00785, EC 1.7.2.1). Catalysed by nitrite reductase (NO-forming): Pnap_1326.
Step 3: Nitric oxide => Nitrous oxide. 2 Nitric oxide + 2 Ferrocytochrome c + 2 H+ <=> Nitrous oxide + 2 Ferricytochrome c + H2O (R00294, EC 1.7.2.5). Catalysed by nitric oxide reductase subunit B: Pnap_1328.
Step 4: Nitrous oxide => Nitrogen. Reaction R02804. No gene is listed for this step.

Further reactions:
  Nitrogen => Ammonia. 16 ATP + Nitrogen + 8 Reduced ferredoxin + 8 H+ + 16 H2O <=> 16 Orthophosphate + 16 ADP + 8 Oxidized ferredoxin + 2 Ammonia + Hydrogen (R05185, EC 1.18.6.1). Catalysed by nitrogenase molybdenum-iron protein alpha chain: Pnap_2344; nitrogenase iron protein NifH: Pnap_2345; nitrogenase molybdenum-iron protein beta chain: Pnap_2343.
  Nitrate => Nitrite. Nitrate + Hydroquinone <=> Nitrite + Quinone + H2O (R09497, EC 1.7.5.1). Catalysed by nitrate reductase / nitrite oxidoreductase, alpha subunit: Pnap_3761; nitrate reductase / nitrite oxidoreductase, beta subunit: Pnap_3760; nitrate reductase gamma subunit: Pnap_3758.

Modules complete in this genome:
  Assimilatory nitrate reduction, nitrate => ammonia (M00531)
  Nitrogen fixation, nitrogen => ammonia (M00175)
